1,2-propanediol biosynthesis from lactate (engineered) in an organism or community that the file does not name
Subsystem of filtered-Reactions.tbl (DriesClose/Validation-PaRMMoSaHN), a genome-scale metabolic model of an organism or community that the file does not name. It holds 4 reactions and 6 genes.

- NADP + 1,2-Propanediol <-> H+ + NADPH + L-Lactaldehyde in the cytosol. Propane-1,2-diol:NADP+ oxidoreductase (EC 1.1.1.55), encoded by MAHDIM_10250.
- NADP + (2S)-propane-1,2-diol <-> H+ + NADPH + L-Lactaldehyde in the cytosol. Propane-1,2-diol:NAD+ 1-oxidoreductase (EC 1.1.1.21, 1.1.1.139), encoded by MAHDIM_01965 or MAHDIM_02315 or MAHDIM_07010 or MAHDIM_10250 or MAHDIM_10890.
- NADP + 1,2-Propanediol <-> H+ + NADPH + Lactaldehyde in the cytosol. Propane-1,2-diol:NAD+ 1-oxidoreductase (EC 1.1.1.21, 1.1.1.139), encoded by MAHDIM_01965 or MAHDIM_02315 or MAHDIM_07010 or MAHDIM_10250 or MAHDIM_10890.
- NAD + CoA + Propanal <-> H+ + NADH + Propionyl-CoA in the cytosol. propanal:NAD+ oxidoreductase (CoA-acylating) (EC 1.2.1.87), encoded by MAHDIM_12250.

Genes: MAHDIM_10250, MAHDIM_01965, MAHDIM_02315, MAHDIM_07010, MAHDIM_10890, MAHDIM_12250